Path2Models BMID000000142408: Biosynthesis of unsaturated fatty acids
Organism: Staphylococcus aureus (strain JKD6159)
6 reactions and 6 genes.
The model assigns no subsystems; reactions are grouped by the KEGG pathway of their KEGG reaction, so a group may be only a fragment of its pathway. Arrows are two-way because the pipeline did not curate directions.

1. R07765, EC 1.3.1.93
   H(+) + NADH(2-) + (2E)-Octadecenoyl-[acp] ⇌ Octadecanoyl-[acyl-carrier protein] + NAD(+)  (intracellular)
   Genes: SAA6159_00867

2. R07764, EC 4.2.1.134
   H2O + (2E)-Octadecenoyl-[acp] ⇌ 3-Hydroxyoctadecanoyl-[acp]  (intracellular)
   Genes: SAA6159_02012

3. R07763, EC 1.1.1.100
   H(+) + 3-Oxostearoyl-[acp] + NADPH ⇌ 3-Hydroxyoctadecanoyl-[acp] + NADP(+)  (intracellular)
   Genes: SAA6159_01084 or SAA6159_01135

4. R07759, EC 1.1.1.-, 1.1.1.211, 1.1.1.330
   H(+) + 3-oxooctadecanoyl-CoA(4-) + NADPH ⇌ 3-hydroxyoctadecanoyl-CoA(4-) + NADP(+)  (intracellular)
   Genes: SAA6159_01084 or SAA6159_01135

5. R07762, EC 2.3.1.179, 2.3.1.199, 2.3.1.41
   CO(2) + 3-Oxostearoyl-[acp] + holo-[acyl-carrier protein] ⇌ carboxyacetyl-[acyl-carrier protein] + palmitoyl-[acyl-carrier protein]  (intracellular)
   Genes: SAA6159_00840

6. Palmitoyl-CoA hydrolase, EC 3.1.2.2, 3.1.2.22
   H2O + palmitoyl-CoA ⇌ H(+) + palmitate + CoA  (intracellular)
   Genes: SAA6159_00208

Genes: SAA6159_00867, SAA6159_02012, SAA6159_00840, SAA6159_01084, SAA6159_01135, SAA6159_00208